One subsystem of metacyc_16_0_correct_with_REVERSE (sthiele/pyasp), a genome-scale metabolic model of an organism or community that the file does not name: 3 reactions.
The model file names no subsystems; reactions are grouped by the subsystem or pathway that their identifiers have in BiGG, VMH, KEGG or MetaCyc, so a group may be only a fragment of its pathway.

reaction | equation | compartment | EC | gene rule | PMID
RXN3O-54 | 2-methoxy-6-all trans-hexaprenyl-2-methoxy-1,4-benzoquinol: C37H56O3 + S-adenosyl-L-methionine: C15H23N6O5S -> H+: H + 6-methoxy-3-methyl-2-all-trans-hexaprenyl-1,4-benzoquinol: C38H58O3 + S-adenosyl-L-homocysteine: C14H20N6O5S | CCO-CYTOSOL | - | - | -
RXN3O-75 | 6-methoxy-3-methyl-2-all-trans-hexaprenyl-1,4-benzoquinol: C38H58O3 + oxygen: O2 + a reduced electron acceptor: -> 3-demethylubiquinol-6: C38H58O4 + H2O: H2O + an oxidized electron acceptor: | CCO-CYTOSOL | - | - | -
3-demethylubiquinol-6 3-O-methyltransferase | 3-demethylubiquinol-6: C38H58O4 + S-adenosyl-L-methionine: C15H23N6O5S -> H+: H + ubiquinol-6: C39H60O4 + S-adenosyl-L-homocysteine: C14H20N6O5S | CCO-CYTOSOL | - | - | -

Subsystem: ubiquinol-6 biosynthesis from 4-aminobenzoate (yeast)